Cardiolipin Biosynthesis CL(20:4(5Z,8Z,11Z,14Z)/16:0/20:4(5Z,8Z,11Z,14Z)/16:0) (SMP0079774, PW080790)

Organism: Bos taurus
Category: Metabolic

Reactions and transport
1. NADH + Dihydroxyacetone phosphate + Hydrogen Ion => NAD + Glycerol 3-phosphate; catalyst: Glycerol-3-phosphate dehydrogenase [NAD(+)], cytoplasmic (GPD1)
2. Arachidonyl-CoA + Glycerol 3-phosphate => Coenzyme A + LPA(20:4(5Z,8Z,11Z,14Z)/0:0); catalyst: Dihydroxyacetone phosphate acyltransferase (GNPAT)
3. LPA(20:4(5Z,8Z,11Z,14Z)/0:0) + Palmityl-CoA => Coenzyme A + PA(20:4(5Z,8Z,11Z,14Z)/16:0); catalyst: 1-acyl-sn-glycerol-3-phosphate acyltransferase delta (AGPAT4)
4. Transport: PA(20:4(5Z,8Z,11Z,14Z)/16:0) [Mitochondrial Outer Membrane] => PA(20:4(5Z,8Z,11Z,14Z)/16:0) [Mitochondrial Inner Membrane]
5. Cytidine triphosphate + PA(20:4(5Z,8Z,11Z,14Z)/16:0) => Pyrophosphate + CDP-DG(20:4(5Z,8Z,11Z,14Z)/16:0); catalyst: Phosphatidate cytidylyltransferase 2 (CDS2); EC 2.7.7.41
6. Glycerol 3-phosphate + CDP-DG(20:4(5Z,8Z,11Z,14Z)/16:0) => Cytidine monophosphate + PGP(20:4(5Z,8Z,11Z,14Z)/16:0); catalyst: CDP-diacylglycerol--glycerol-3-phosphate 3-phosphatidyltransferase, mitochondrial (PGS1); EC 2.7.8.5
7. Water + PGP(20:4(5Z,8Z,11Z,14Z)/16:0) => PG(20:4(5Z,8Z,11Z,14Z)/16:0) + Phosphate; catalyst: Protein tyrosine phosphatase, mitochondrial 1 (PTPMT1)
8. PG(20:4(5Z,8Z,11Z,14Z)/16:0) + CDP-DG(20:4(5Z,8Z,11Z,14Z)/16:0) => Cytidine monophosphate + CL(20:4(5Z,8Z,11Z,14Z)/16:0/20:4(5Z,8Z,11Z,14Z)/16:0); catalyst: CRLS1 protein (CRLS1)

Linked pathways
Glycolysis via Dihydroxyacetone phosphate

Proteins
Glycerol-3-phosphate dehydrogenase [NAD(+)], cytoplasmic (GPD1, Q5EA88); Phosphatidate cytidylyltransferase 2 (CDS2, A0JNC1); Dihydroxyacetone phosphate acyltransferase (GNPAT, A4IF87); CDP-diacylglycerol--glycerol-3-phosphate 3-phosphatidyltransferase, mitochondrial (PGS1, Q2KJ28); CRLS1 protein (CRLS1, A5PJS7); Protein tyrosine phosphatase, mitochondrial 1 (PTPMT1, Q2NKZ7); 1-acyl-sn-glycerol-3-phosphate acyltransferase delta (AGPAT4, Q5E9R2)

Metabolites
Arachidonyl-CoA; CDP-DG(20:4(5Z,8Z,11Z,14Z)/16:0); CL(20:4(5Z,8Z,11Z,14Z)/16:0/20:4(5Z,8Z,11Z,14Z)/16:0); Coenzyme A; Cytidine monophosphate; Cytidine triphosphate; Dihydroxyacetone phosphate; Glycerol 3-phosphate; Hydrogen Ion; LPA(20:4(5Z,8Z,11Z,14Z)/0:0); NAD; NADH; PA(20:4(5Z,8Z,11Z,14Z)/16:0); PG(20:4(5Z,8Z,11Z,14Z)/16:0); PGP(20:4(5Z,8Z,11Z,14Z)/16:0); Palmityl-CoA; Phosphate; Pyrophosphate; Water

Description
Cardiolipin (CL) is an important component of the inner mitochondrial membrane where it constitutes about 20% of the total lipid composition. It is essential for the optimal function of numerous enzymes that are involved in mitochondrial energy metabolism. (Wikipedia) Cardiolipin biosynthesis occurs mainly in the mitochondria, but there also exists an alternative synthesis route for CDP-diacylglycerol that takes place in the endoplasmic reticulum. This second route may supplement this pathway. All membrane-localized enzymes are coloured dark green in the image. First, dihydroxyacetone phosphate (or glycerone phosphate) from glycolysis is used by the cytosolic enzyme glycerol-3-phosphate dehydrogenase [NAD(+)] to synthesize sn-glycerol 3-phosphate. Second, the mitochondrial outer membrane enzyme glycerol-3-phosphate acyltransferase esterifies an acyl-group to the sn-1 position of sn-glycerol 3-phosphate to form 1-acyl-sn-glycerol 3-phosphate (lysophosphatidic acid or LPA). Third, the enzyme 1-acyl-sn-glycerol-3-phosphate acyltransferase converts LPA into phosphatidic acid (PA or 1,2-diacyl-sn-glycerol 3-phosphate) by esterifying an acyl-group to the sn-2 position of the glycerol backbone. PA is then transferred to the inner mitochondrial membrane to continue cardiolipin synthesis. Fourth, magnesium-dependent phosphatidate cytidylyltransferase catalyzes the conversion of PA into CDP-diacylglycerol. Fifth, CDP-diacylglycerol--glycerol-3-phosphate 3-phosphatidyltransferase synthesizes phosphatidylglycerophosphate (PGP). Sixth, phosphatidylglycerophosphatase and protein-tyrosine phosphatase dephosphorylates PGP to form phosphatidylglycerol (PG). Last, cardiolipin synthase catalyzes the synthesis of cardiolipin by transferring a phosphatidyl group from a second CDP-diacylglycerol to PG. It requires a divalent metal cation cofactor.